2-Oxocarboxylic acid metabolism in an organism or community that the file does not name
Subsystem of Model Exported from COBRA Toolbox (emilpaulitz/PCM), a genome-scale metabolic model of an organism or community that the file does not name. It holds 51 reactions and 61 genes.

- Adenosine 5-triphosphate + Aspartate => Adenosine 5-diphosphate + Aspartyl-4-phosphate in the chloroplast. ATP:L-aspartate 4-phosphotransferase (EC 2.7.2.4), encoded by lcl_JAFBII010000014.1_prot_KAH7664027.1_1410 or lcl_JAFBII010000014.1_prot_KAH7664029.1_1412.
- Adenosine 5-triphosphate + H+, proton + N-Acetyl-L-glutamate <=> Adenosine 5-diphosphate + N-Acetyl-L-glutamate 5-phosphate in the chloroplast. ATP:N-acetyl-L-glutamate 5-phosphotransferase (EC 2.7.2.8), encoded by IHE45_01G029200 or IHE45_16G028500.
- NADP+ + Orthophosphate + H+, proton + N-Acetyl-L-glutamate 5-semialdehyde <=> NADPH + N-Acetyl-L-glutamate 5-phosphate in the chloroplast. N-acetyl-L-glutamate-5-semialdehyde:NADP+ 5-oxidoreductase (phosphrylating) (EC 1.2.1.38), no gene assigned.
- NADP+ + Orthophosphate + Aspartate 4-semialdehyde <=> NADPH + H+, proton + Aspartyl-4-phosphate in the chloroplast. L-Aspartate-4-semialdehyde:NADP+ oxidoreductase (phosphorylating) (EC 1.2.1.11), encoded by IHE45_13G031000.
- 2 Pyruvate + H+, proton => CO2, carbon dioxide + 2-Acetolactate in the chloroplast. pyruvate:pyruvate acetaldehydetransferase (decarboxylating); (EC 2.2.1.6), encoded by IHE45_05G169300.
- ThPP, Thiamine pyrophosphate + 2-Acetolactate <=> Pyruvate + 2-(alpha-Hydroxyethyl)thiamine diphosphate in the chloroplast. (S)-2-Acetolactate pyruvate-lyase (carboxylating) (EC 2.2.1.6), encoded by IHE45_05G169300.
- alpha-Ketoglutarate, 2-Oxoglutarate + L-Alanine <=> Pyruvate + Glutamate in the chloroplast. L-alanine:2-oxoglutarate aminotransferase (EC 2.6.1.2), encoded by lcl_JAFBII010000008.1_prot_KAH7675527.1_2234 or lcl_JAFBII010000008.1_prot_KAH7675528.1_2235 or lcl_JAFBII010000008.1_prot_KAH7675529.1_2236.
- Pyruvate + 2 H+, proton + 2-Oxobutanoate => CO2, carbon dioxide + (S)-2-Aceto-2-hydroxybutanoate in the chloroplast. pyruvate:2-oxobutanoate acetaldehydetransferase (decarboxylating) (EC 2.2.1.6), encoded by IHE45_05G169300.
- (S)-2-Aceto-2-hydroxybutanoate <=> (R)-3-Hydroxy-3-methyl-2-oxopentanoate in the chloroplast. (S)-2-Aceto-2-hydroxybutanoate:NADP+ oxidoreductase (isomerizing) (EC 1.1.1.86), no gene assigned.
- NADP+ + (R)-2,3-Dihydroxy-3-methylpentanoate <=> NADPH + H+, proton + (R)-3-Hydroxy-3-methyl-2-oxopentanoate in the chloroplast. (R)-2,3-Dihydroxy-3-methylpentanoate:NADP+ oxidoreductase (isomerizing) (EC 1.1.1.86), no gene assigned.
- Oxalosuccinate <=> CO2, carbon dioxide + alpha-Ketoglutarate, 2-Oxoglutarate + 2 H+, proton in the chloroplast. oxalosuccinate carboxy-lyase (2-oxoglutarate-forming) (EC 1.1.1.42), encoded by IHE45_17G120500 or lcl_JAFBII010000017.1_prot_KAH7658908.1_1786 or lcl_JAFBII010000017.1_prot_KAH7658909.1_1785 or lcl_JAFBII010000017.1_prot_KAH7658910.1_1784 or lcl_JAFBII010000017.1_prot_KAH7658911.1_1787.
- NADP+ + Isocitrate <=> NADPH + CO2, carbon dioxide + alpha-Ketoglutarate, 2-Oxoglutarate in the chloroplast. Isocitrate:NADP+ oxidoreductase (decarboxylating) (EC 1.1.1.42), encoded by IHE45_17G120500 or lcl_JAFBII010000017.1_prot_KAH7658908.1_1786 or lcl_JAFBII010000017.1_prot_KAH7658909.1_1785 or lcl_JAFBII010000017.1_prot_KAH7658910.1_1784 or lcl_JAFBII010000017.1_prot_KAH7658911.1_1787.
- alpha-Ketoglutarate, 2-Oxoglutarate + Aspartate <=> Glutamate + Oxaloacetate in the chloroplast. L-Aspartate:2-oxoglutarate aminotransferase (EC 2.6.1.1), encoded by lcl_JAFBII010000008.1_prot_KAH7675023.1_1730.
- alpha-Ketoglutarate, 2-Oxoglutarate + Phenylalanine <=> Glutamate + Phenylpyruvate in the chloroplast. L-Phenylalanine:2-oxoglutarate aminotransferase (EC 2.6.1.1, 2.6.1.9), encoded by IHE45_06G006600 or lcl_JAFBII010000008.1_prot_KAH7675023.1_1730.
- alpha-Ketoglutarate, 2-Oxoglutarate + L-Leucine <=> Glutamate + 4-Methyl-2-oxopentanoate in the chloroplast. L-Leucine:2-oxoglutarate aminotransferase (EC 2.6.1.42), encoded by IHE45_18G085900.
- alpha-Ketoglutarate, 2-Oxoglutarate + L-Valine <=> Glutamate + 3-Methyl-2-oxobutanoate in the chloroplast. L-Valine:2-oxoglutarate aminotransferase (EC 2.6.1.42), encoded by IHE45_18G085900.
- alpha-Ketoglutarate, 2-Oxoglutarate + H+, proton + L-Isoleucine <=> Glutamate + (S)-3-Methyl-2-oxopentanoic acid in the chloroplast. L-Isoleucine:2-oxoglutarate aminotransferase (EC 2.6.1.42), encoded by IHE45_18G085900.
- Glutamate + H+, proton + N-Acetylornithine => L-Ornithine + N-Acetyl-L-glutamate in the chloroplast. N2-Acetyl-L-ornithine:L-glutamate N-acetyltransferase (EC 2.3.1.35), encoded by IHE45_12G084100.
- [FA0705] CoA 2:0 [Acetyl coenzyme A] + Glutamate + H+, proton <=> CoA + N-Acetyl-L-glutamate in the chloroplast. acetyl-CoA:L-glutamate N-acetyltransferase (EC 2.3.1.1), encoded by IHE45_12G084100 or IHE45_13G032500.
- alpha-Ketoglutarate, 2-Oxoglutarate + H+, proton + N-Acetylornithine <=> Glutamate + N-Acetyl-L-glutamate 5-semialdehyde in the chloroplast. N2-Acetyl-L-ornithine:2-oxoglutarate aminotransferase (EC 2.6.1.11), encoded by IHE45_06G041100.
- NAD+ + CoA + 3 H+, proton + (S)-3-Methyl-2-oxopentanoic acid <=> NADH + CO2, carbon dioxide + (S)-2-Methylbutanoyl-CoA in the chloroplast. (S)-3-methyl-2-oxopentanoate:NAD+ 2-oxidoreductase (CoA-methylbutanoylating) (EC 1.2.1.25), encoded by rbcL_GeneID:38328331_ribulose. Evidence and GPR from Uniprot or BRENDA
- NADH + CO2, carbon dioxide + 2 H+, proton + 2-Oxobutanoate <=> NAD+ + D-erythro-3-Methylmalate in the chloroplast. (2R,3S)-3-methylmalate:NAD+ oxidoreductase (EC 1.1.1.85), encoded by IHE45_06G024500.
- H2O, water + [FA0705] CoA 2:0 [Acetyl coenzyme A] + 3-Methyl-2-oxobutanoate => CoA + H+, proton + alpha-Isopropylmalate in the chloroplast. acetyl-CoA:3-methyl-2-oxobutanoate C-acetyltransferase (thioester-hydrolysing, carboxymethyl-forming); (EC 2.3.3.13), encoded by IHE45_06G049700.
- NADP+ + 2 H+, proton + Isocitrate <=> NADPH + Oxalosuccinate in the chloroplast. Isocitrate:NADP+ oxidoreductase (EC 1.1.1.42), encoded by IHE45_17G120500 or lcl_JAFBII010000017.1_prot_KAH7658908.1_1786 or lcl_JAFBII010000017.1_prot_KAH7658909.1_1785 or lcl_JAFBII010000017.1_prot_KAH7658910.1_1784 or lcl_JAFBII010000017.1_prot_KAH7658911.1_1787.
- 2 H+, proton + alpha-Isopropylmalate <=> H2O, water + 2-Isopropylmaleate in the chloroplast. 2-Isopropylmalate hydro-lyase (EC 4.2.1.33), encoded by At2g43090 and (lcl_JAFBII010000010.1_prot_KAH7670957.1_900 or lcl_JAFBII010000010.1_prot_KAH7670958.1_899).
- H2O, water + [FA0705] CoA 2:0 [Acetyl coenzyme A] + Oxaloacetate => CoA + H+, proton + Citrate in the chloroplast. acetyl-CoA:oxaloacetate C-acetyltransferase (thioester-hydrolysing) (EC 2.3.3.1, 2.3.3.3, 2.3.3.5, 2.3.3.16), encoded by lcl_JAFBII010000005.1_prot_KAH7684355.1_3818.
- 2 H+, proton + (2R,3S)-3-Isopropylmalate <=> H2O, water + 2-Isopropylmaleate in the chloroplast. 3-Isopropylmalate hydro-lyase (EC 4.2.1.33), encoded by At2g43090 and (lcl_JAFBII010000010.1_prot_KAH7670957.1_900 or lcl_JAFBII010000010.1_prot_KAH7670958.1_899).
- Citrate <=> H2O, water + cis-Aconitate in the chloroplast. citrate hydro-lyase (cis-aconitate-forming) (EC 4.2.1.3), encoded by IHE45_02G022400 or IHE45_14G044100 or IHE45_19G003700 or lcl_JAFBII010000002.1_prot_KAH7690070.1_376 or lcl_JAFBII010000014.1_prot_KAH7663293.1_675 or lcl_JAFBII010000019.1_prot_KAH7652241.1_58 or lcl_JAFBII010000019.1_prot_KAH7652242.1_59 or lcl_JAFBII010000019.1_prot_KAH7652243.1_60.
- Isocitrate <=> H2O, water + cis-Aconitate in the chloroplast. isocitrate hydro-lyase (cis-aconitate-forming) (EC 4.2.1.3), encoded by IHE45_02G022400 or IHE45_14G044100 or IHE45_19G003700 or lcl_JAFBII010000002.1_prot_KAH7690070.1_376 or lcl_JAFBII010000014.1_prot_KAH7663293.1_675 or lcl_JAFBII010000019.1_prot_KAH7652241.1_58 or lcl_JAFBII010000019.1_prot_KAH7652242.1_59 or lcl_JAFBII010000019.1_prot_KAH7652243.1_60.
- (R)-2,3-dihydroxy-3-methylbutanoate <=> H2O, water + 3-Methyl-2-oxobutanoate in the chloroplast. (R)-2,3-Dihydroxy-3-methylbutanoate hydro-lyase (EC 4.2.1.9), encoded by IHE45_11G083500 or lcl_JAFBII010000011.1_prot_KAH7669516.1_1267 or lcl_JAFBII010000011.1_prot_KAH7669517.1_1265 or lcl_JAFBII010000011.1_prot_KAH7669518.1_1266.
- H2O, water + 2-Methylmaleate => D-erythro-3-Methylmalate in the chloroplast. 2-methylmaleate hydratase; (EC 4.2.1.35), encoded by lcl_JAFBII010000010.1_prot_KAH7670957.1_900 or lcl_JAFBII010000010.1_prot_KAH7670958.1_899 or lcl_JAFBII010000014.1_prot_KAH7664086.1_1469. Evidence and GPR from Uniprot or BRENDA
- H2O, water + Pyruvate + [FA0705] CoA 2:0 [Acetyl coenzyme A] + H+, proton => CoA + (R)-2-Methylmalate in the chloroplast. rxn05109 (EC 2.3.3.21), encoded by unknown gene. Evidence and GPR from Uniprot or BRENDA
- (R)-2-Methylmalate => H2O, water + 2-Methylmaleate in the chloroplast. (R)-2-methylmalate hydro-lyase (2-methylmaleate-forming) (EC 4.2.1.35), encoded by lcl_JAFBII010000010.1_prot_KAH7670957.1_900 or lcl_JAFBII010000010.1_prot_KAH7670958.1_899 or lcl_JAFBII010000014.1_prot_KAH7664086.1_1469. Evidence and GPR from Uniprot or BRENDA
- H2O, water + N-Acetylornithine => Acetate + L-Ornithine + H+, proton in the chloroplast. N2-acetyl-L-ornithine amidohydrolase (EC 3.5.1.14, 3.5.1.16), encoded by Potri.001G143200 or Potri.003G091100. Evidence and GPR from Uniprot or BRENDA
- NAD+ + H+, proton + (2R,3S)-3-Isopropylmalate => NADH + (2S)-2-Isopropyl-3-oxosuccinate in the chloroplast. (2R,3S)-3-isopropylmalate:NAD+ oxidoreductase (EC 1.1.1.85), encoded by IHE45_06G024500.
- (2S)-2-Isopropyl-3-oxosuccinate => CO2, carbon dioxide + H+, proton + 4-Methyl-2-oxopentanoate in the chloroplast. 2-Oxo-4-methyl-3-carboxypentanoate decarboxylation (EC 1.1.1.85), encoded by IHE45_06G024500.
- NADP+ + (R)-2,3-dihydroxy-3-methylbutanoate <=> NADPH + H+, proton + 3-Hydroxy-3-methyl-2-oxobutanoic acid in the chloroplast. (R)-2,3-Dihydroxy-3-methylbutanoate:NADP+ oxidoreductase (isomerizing) (EC 1.1.1.86), no gene assigned.
- NAD+ + CoA + 3 H+, proton + 2-Oxoadipate => NADH + CO2, carbon dioxide + Glutaryl-CoA in the chloroplast. 2-oxoadipate dehydrogenase complex (EC 1.2.1.-), encoded by lcl_JAFBII010000001.1_prot_KAH7692086.1_636 or lcl_JAFBII010000001.1_prot_KAH7692087.1_635 or lcl_JAFBII010000003.1_prot_KAH7688645.1_708 or lcl_JAFBII010000010.1_prot_KAH7670078.1_20 or lcl_JAFBII010000011.1_prot_KAH7669337.1_1086 or lcl_JAFBII010000011.1_prot_KAH7669338.1_1087. Imported from aragem model, gpr from Uniprot
- NAD+ + CoA + 4-Methyl-2-oxopentanoate => NADH + CO2, carbon dioxide + 3-Methylbutanoyl-CoA in the chloroplast. 4-methyl-2-oxopentanoate:NAD+ oxidoreductase (CoA-mehtylpropanoylating) (EC 1.2.1.25), encoded by Potri.T029700 or Potri.010G011300 or Potri.005G185400 or Potri.008G219650 or Potri.008G219700 or Potri.005G064000 or Potri.008G100800. Evidence and GPR from Uniprot or BRENDA
- NAD+ + CoA + 3-Methyl-2-oxobutanoate => NADH + CO2, carbon dioxide + 2-Methylpropanoyl-CoA in the chloroplast. 3-methyl-2-oxobutanoate:NAD+ oxidoreductase (CoA-mehtylpropanoylating) (EC 1.2.1.25), encoded by lcl_JAFBII010000005.1_prot_KAH7680796.1_259 or lcl_JAFBII010000010.1_prot_KAH7671045.1_987. Evidence and GPR from Uniprot or BRENDA
- Citrate <=> Isocitrate in the chloroplast. citrate hydroxymutase (EC 4.2.1.3), encoded by IHE45_02G022400 or IHE45_14G044100 or IHE45_19G003700 or lcl_JAFBII010000002.1_prot_KAH7690070.1_376 or lcl_JAFBII010000014.1_prot_KAH7663293.1_675 or lcl_JAFBII010000019.1_prot_KAH7652241.1_58 or lcl_JAFBII010000019.1_prot_KAH7652242.1_59 or lcl_JAFBII010000019.1_prot_KAH7652243.1_60.
- (2R,3S)-3-Isopropylmalate <=> alpha-Isopropylmalate in the chloroplast. (2R,3S)-3-isopropylmalate hydro-lyase (2-isopropylmaleate-forming) (EC 4.2.1.33), encoded by At2g43090 and (lcl_JAFBII010000010.1_prot_KAH7670957.1_900 or lcl_JAFBII010000010.1_prot_KAH7670958.1_899).
- NAD+ + CoA + alpha-Ketoglutarate, 2-Oxoglutarate => NADH + CO2, carbon dioxide + H+, proton + Succinyl-CoA in the chloroplast. 2-oxoglutarate:NAD+ 2-oxidoreductase (CoA-succinylating); (EC 1.2.1.105), encoded by lcl_JAFBII010000006.1_prot_KAH7678635.1_140 or lcl_JAFBII010000019.1_prot_KAH7655105.1_2922. Evidence and GPR from Uniprot or BRENDA
- (R)-2,3-Dihydroxy-3-methylpentanoate => H2O, water + (S)-3-Methyl-2-oxopentanoic acid in the chloroplast. (R)-2,3-Dihydroxy-3-methylpentanoate hydro-lyase (EC 4.2.1.9), encoded by IHE45_11G083500 or lcl_JAFBII010000011.1_prot_KAH7669516.1_1267 or lcl_JAFBII010000011.1_prot_KAH7669517.1_1265 or lcl_JAFBII010000011.1_prot_KAH7669518.1_1266.
- NAD+ + (2R,3S)-3-Isopropylmalate => NADH + CO2, carbon dioxide + 4-Methyl-2-oxopentanoate in the chloroplast. (2R,3S)-3-isopropylmalate:NAD+ oxidoreductase (EC 1.1.1.85), encoded by IHE45_06G024500.
- 2-(6'-Methylthio)hexylmalic acid => 3-(6'-Methylthio)hexylmalic acid in the chloroplast. 2-(3'-methylthio)hexylmalate hydroxymutase (EC 4.2.1.170), encoded by lcl_JAFBII010000010.1_prot_KAH7670957.1_900 or lcl_JAFBII010000010.1_prot_KAH7670958.1_899. Imported from aragem model, gpr from Uniprot
- 2-(4'-Methylthio)butylmalic acid => 3-(4'-Methylthio)butylmalic acid in the chloroplast. 2-(3'-methylthio)butylmalate hydroxymutase (EC 4.2.1.170), encoded by lcl_JAFBII010000010.1_prot_KAH7670957.1_900 or lcl_JAFBII010000010.1_prot_KAH7670958.1_899. Imported from aragem model, gpr from Uniprot
- 2-(7'-Methylthio)heptylmalic acid => 3-(7'-Methylthio)heptylmalic acid in the chloroplast. 2-(3'-methylthio)heptylmalate hydroxymutase (EC 4.2.1.170), encoded by lcl_JAFBII010000010.1_prot_KAH7670957.1_900 or lcl_JAFBII010000010.1_prot_KAH7670958.1_899. Imported from aragem model, gpr from Uniprot
- 2-(3'-Methylthio)propylmalic acid => 3-(3'-Methylthio)propylmalic acid in the chloroplast. 2-(3'-methylthio)propylmalate hydroxymutase (EC 4.2.1.170), encoded by lcl_JAFBII010000010.1_prot_KAH7670957.1_900 or lcl_JAFBII010000010.1_prot_KAH7670958.1_899. Imported from aragem model, gpr from Uniprot
- 2-(5'-Methylthio)pentylmalic acid => 3-(5'-Methylthio)pentylmalic acid in the chloroplast. 2-(3'-methylthio)pentylmalate hydroxymutase (EC 4.2.1.170), encoded by lcl_JAFBII010000010.1_prot_KAH7670957.1_900 or lcl_JAFBII010000010.1_prot_KAH7670958.1_899. Imported from aragem model, gpr from Uniprot
- 2-Oxo-8-methylthiooctanoic acid + L-Amino acid => 2-Oxo acid + Tetrahomomethionine in the chloroplast. tetrahomomethionine:2-oxo-acid aminotransferase (EC 2.6.1.-), encoded by lcl_JAFBII010000004.1_prot_KAH7685716.1_946 or lcl_JAFBII010000004.1_prot_KAH7685717.1_945 or lcl_JAFBII010000008.1_prot_KAH7675023.1_1730. Imported from aragem model, gpr from Uniprot